A KEGG organism pathway
Organism: Agrobacterium tumefaciens S33 (Prokaryotes > Bacteria > Alphaproteobacteria > Agrobacterium)
The steps and any description are KEGG's general ones. This genome's genes are matched to them by orthology.

Reaction sequence 1
1) L-Aspartate => Iminoaspartate. L-Aspartate + Oxygen <=> Iminoaspartate + Hydrogen peroxide (R00481, EC 1.4.3.16). Catalysed by L-aspartate oxidase: AWN88_05365.
2) Iminoaspartate => Quinolinate. Quinolinate + 2 H2O + Orthophosphate <=> Iminoaspartate + Glycerone phosphate (R04292, EC 2.5.1.72). Catalysed by quinolinate synthase: AWN88_05360.
3) Quinolinate => Nicotinate D-ribonucleotide. Nicotinate D-ribonucleotide + Diphosphate + CO2 <=> Quinolinate + 5-Phospho-alpha-D-ribose 1-diphosphate (R03348, EC 2.4.2.19). Catalysed by nicotinate-nucleotide pyrophosphorylase (carboxylating): AWN88_05370.
4) Nicotinate D-ribonucleotide <=> Deamino-NAD+. ATP + Nicotinate D-ribonucleotide <=> Diphosphate + Deamino-NAD+ (R03005, EC 2.7.7.18). Catalysed by nicotinate-nucleotide adenylyltransferase: AWN88_18750.
5) Deamino-NAD+ => NAD+. ATP + Deamino-NAD+ + Ammonia <=> AMP + Diphosphate + NAD+ (R00189, EC 6.3.1.5). Catalysed by NAD+ synthase: AWN88_13265.

Reaction sequence 2 (genes listed for only part of it)
1) Nicotinate => 6-Hydroxynicotinate. Reaction R09473. No gene is listed for this step.
2) 6-Hydroxynicotinate => 2,5-Dihydroxypyridine. Reaction R08764. No gene is listed for this step.
3) 2,5-Dihydroxypyridine => N-Formylmaleamic acid. 2,5-Dihydroxypyridine + Oxygen <=> N-Formylmaleamic acid (R09125, EC 1.13.11.9). Catalysed by 2,5-dihydroxypyridine 5,6-dioxygenase: AWN88_01320.
4) N-Formylmaleamic acid => Maleamate. N-Formylmaleamic acid + H2O <=> Maleamate + Formate (R09126, EC 3.5.1.106). Catalysed by N-formylmaleamate deformylase: AWN88_01325.
5) Maleamate => Maleic acid. Maleic acid + Ammonia <=> Maleamate + H2O (R03540, EC 3.5.1.107). Catalysed by maleamate amidohydrolase: AWN88_01315.
6) Maleic acid <=> Fumarate (R01087, EC 5.2.1.1). Catalysed by maleate isomerase: AWN88_01330.

Further reactions
Succinate semialdehyde => Succinate. Succinate semialdehyde + NAD+ + H2O <=> Succinate + NADH + H+ (R00713, EC 1.2.1.16). Catalysed by succinate-semialdehyde dehydrogenase / glutarate-semialdehyde dehydrogenase: AWN88_08900, gabD (AWN88_04035), gabD (AWN88_00395), AWN88_00495.
Succinate semialdehyde => Succinate. Succinate semialdehyde + NADP+ + H2O <=> Succinate + NADPH + H+ (R00714, EC 1.2.1.16, 1.2.1.79). Catalysed by succinate-semialdehyde dehydrogenase / glutarate-semialdehyde dehydrogenase: AWN88_08900, gabD, AWN88_00495.
Nicotinate D-ribonucleotide <=> Nicotinate. Nicotinate D-ribonucleotide + Diphosphate + ADP + Orthophosphate <=> Nicotinate + 5-Phospho-alpha-D-ribose 1-diphosphate + ATP + H2O + H+ (R01724, EC 6.3.4.21). Catalysed by nicotinate phosphoribosyltransferase: AWN88_20635.
Nicotinate D-ribonucleotide => Nicotinate D-ribonucleoside. Nicotinate D-ribonucleotide + H2O <=> Nicotinate D-ribonucleoside + Orthophosphate (R03346, EC 3.1.3.5). Catalysed by 5'/3'-nucleotidase: AWN88_13470; 5'-nucleotidase / UDP-sugar diphosphatase: AWN88_07895.
Nicotinate D-ribonucleoside <=> Nicotinate. Nicotinate D-ribonucleoside + Orthophosphate <=> Nicotinate + alpha-D-Ribose 1-phosphate + H+ (R02295, EC 2.4.2.1). Catalysed by purine-nucleoside phosphorylase: AWN88_20265.
Deamino-NAD+ => Nicotinate D-ribonucleotide. Deamino-NAD+ + H2O <=> AMP + Nicotinate D-ribonucleotide (R03004, EC 3.6.1.22, 3.6.1.9). Catalysed by NAD+ diphosphatase: AWN88_20115; nucleoside triphosphate diphosphatase: AWN88_12755.
Nicotinamide => Nicotinate. Nicotinamide + H2O <=> Nicotinate + Ammonia (R01268, EC 3.5.1.19). Catalysed by nicotinamidase/pyrazinamidase: AWN88_15345.
NAD+ => Nicotinamide D-ribonucleotide. NAD+ + H2O <=> AMP + Nicotinamide D-ribonucleotide (R00103, EC 3.6.1.22, 3.6.1.9). Catalysed by NAD+ diphosphatase: AWN88_20115; nucleoside triphosphate diphosphatase: AWN88_12755.
Nicotinamide D-ribonucleotide <=> NAD+. ATP + Nicotinamide D-ribonucleotide <=> Diphosphate + NAD+ (R00137, EC 2.7.7.18). Catalysed by nicotinate-nucleotide adenylyltransferase: AWN88_18750.
NAD+ => NADP+. ATP + NAD+ <=> ADP + NADP+ (R00104, EC 2.7.1.23). Catalysed by NAD+ kinase: AWN88_12040.
NAD+ <=> NADP+. NADPH + NAD+ <=> NADP+ + NADH (R00112, EC 1.6.1.1). Catalysed by NAD(P) transhydrogenase: AWN88_13285.
NAD+ <=> NADP+. NADPH + NAD+ + H+ <=> NADP+ + NADH + H+ (R13176, EC 7.1.1.1). Catalysed by proton-translocating NAD(P)+ transhydrogenase subunit alpha: AWN88_01110, AWN88_17340; proton-translocating NAD(P)+ transhydrogenase subunit beta: pntB (AWN88_01105), pntB (AWN88_17345).
Nicotinamide D-ribonucleotide => Nicotinate D-ribonucleotide. Nicotinamide D-ribonucleotide + H2O <=> Nicotinate D-ribonucleotide + Ammonia (R02322, EC 3.5.1.42). Catalysed by nicotinamide-nucleotide amidase: AWN88_12355.
Nicotinamide D-ribonucleotide => Nicotinamide-beta-riboside. Nicotinamide D-ribonucleotide + H2O <=> Nicotinamide-beta-riboside + Orthophosphate (R02323, EC 3.1.3.5). Catalysed by 5'/3'-nucleotidase: AWN88_13470; 5'-nucleotidase / UDP-sugar diphosphatase: AWN88_07895.
Nicotinamide-beta-riboside <=> Nicotinamide. Nicotinamide-beta-riboside + Orthophosphate <=> Nicotinamide + alpha-D-Ribose 1-phosphate (R02294, EC 2.4.2.1). Catalysed by purine-nucleoside phosphorylase: AWN88_20265.

The pathway described above: Nicotinate and nicotinamide metabolism - Agrobacterium tumefaciens S33
KEGG pathway ata00760
Class: Metabolism > Metabolism of cofactors and vitamins

Modules complete in this genome
NAD biosynthesis, aspartate => quinolinate => NAD (M00115)
